NAD metabolism in Escherichia coli B41
Subsystem of AGORA2 Escherichia coli B41, a genome-scale metabolic model of Escherichia coli B41, version 2.01. It holds 19 reactions and 26 genes.

- L-aspartate + H2O + O2 -> Hydrogen peroxide + Ammonium + Oxaloacetate in the cytosol. L-aspartate oxidase (EC 1.4.3.16), encoded by WP_001094491.1 or ECB41_RS11990. MetaNetX MNXR81763.
- L-aspartate + Fumarate -> H+ + Iminoaspartate + Succinate in the cytosol. L-aspartate oxidase (EC 1.4.3.16), no gene assigned.
- Dihydroxyacetone phosphate + Iminoaspartate -> 2 H2O + phosphate + quinolinate(2-) in the cytosol. quinolinate synthase (EC 4.1.99.-), encoded by 869694.4.268.peg. MetaNetX MNXR84092.
- 2 H+ + 5-Phospho-alpha-D-ribose 1-diphosphate + quinolinate(2-) -> CO2 + Nicotinate D-ribonucleotide + Diphosphate in the cytosol. Nicotinate-Nucleotide Diphosphorylase (Carboxylating) (EC 2.4.2.19), encoded by 869694.4.4893.peg. Rhea 12736; KEGG R03348; MetaNetX MNXR101980.
- ATP + H+ + Nicotinate D-ribonucleotide -> Deamino-NAD+ + Diphosphate in the cytosol. Nicotinate-Nucleotide Adenylyltransferase (EC 2.7.7.1, 2.7.7.18), encoded by 869694.4.160.peg. Rhea 22863; KEGG R03005; MetaNetX MNXR101978.
- ATP + Deamino-NAD+ + Ammonium -> AMP + H+ + NAD+ + Diphosphate in the cytosol. NAD synthase (nh3) (EC 6.3.1.5, 6.3.5.1), encoded by 869694.4.1489.peg. Rhea 21191; KEGG R00189; MetaNetX MNXR101897.
- ATP + Deamino-NAD+ + L-glutamine + H2O -> AMP + L-glutamate + H+ + NAD+ + Diphosphate in the cytosol. NAD Synthase (Glutamine-Hydrolysing) (EC 6.3.5.1), encoded by WP_000970102.1. Rhea 24387; KEGG R00257; MetaNetX MNXR97678.
- 5,6-Dimethylbenzimidazole + Nicotinate D-ribonucleotide -> N1-(5-Phospho-alpha-D-ribosyl)-5,6-dimethylbenzimidazole + H+ + Nicotinate in the cytosol. Nicotinate-nucleotide dimethylbenzimidazole phosphoribosyltransferase (EC 2.4.2.21), encoded by WP_001166160.1 or ECB41_RS15010. MetaNetX MNXR3837.
- H+ + Nicotinate + 5-Phospho-alpha-D-ribose 1-diphosphate -> Nicotinate D-ribonucleotide + Diphosphate in the cytosol. NAPRTase (EC 2.4.2.11), encoded by WP_001307697.1 or ECB41_RS20625. MetaNetX MNXR101910.
- H2O + Nicotinate D-ribonucleotide -> Nicotinate D-ribonucleoside + phosphate in the cytosol. Nicotinate D-Ribonucleotide Phosphohydrolase (EC 3.1.3.-, 3.1.3.5), encoded by ECB41_RS22765. Rhea 30938; KEGG R03346; MetaNetX MNXR102027.
- H+ + Nicotinate + alpha-D-Ribose 1-phosphate <-> Nicotinate D-ribonucleoside + phosphate in the cytosol. nucleotide phosphatase (EC 2.4.2.1), encoded by ECB41_RS00795 or (WP_000224877.1 or WP_000084573.1). MetaNetX MNXR3856.
- L-aspartate + O2 -> Hydrogen peroxide + H+ + Iminoaspartate in the cytosol. L-aspartate oxidase (EC 1.4.3.16), encoded by 869694.4.2376.peg. MetaNetX MNXR81767.
- ATP + NAD+ -> ADP + H+ + NADP+ in the cytosol. NAD Kinase (EC 2.7.1.23), encoded by ECB41_RS11800. Rhea 18632; KEGG R00104; MetaNetX MNXR101882.
- dTTP + NAD+ -> dTDP + H+ + NADP+ in the cytosol. NAD kinase (dTTP) (EC 2.7.1.23), encoded by ECB41_RS11800. MetaNetX MNXR94325.
- ATP + H+ + NMN -> NAD+ + Diphosphate in the cytosol. nicotinamide-nucleotide adenylyltransferase (EC 2.7.7.1, 2.7.7.18), encoded by ECB41_RS00765 or ECB41_RS22260. Rhea 21363; KEGG R00137; MetaNetX MNXR95841.
- ADP + H+ + NMN -> ATP + N-Ribosylnicotinamide in the cytosol. NMN phosphatase (EC 3.1.3.2), encoded by ECB41_RS00765 or ECB41_RS00600. MetaNetX MNXR4644.
- phosphate + N-Ribosylnicotinamide <-> H+ + Nicotinamide + alpha-D-Ribose 1-phosphate in the cytosol. Purine-Nucleoside Phosphorylase (EC 2.4.2.-, 2.4.2.1), encoded by ECB41_RS00795 or (WP_000224877.1 or WP_000084573.1). KEGG R02294; MetaNetX MNXR103048.
- H2O + Nicotinamide -> Nicotinate + Ammonium in the cytosol. nicotinamidase (EC 3.5.1.19), encoded by ECB41_RS16000. MetaNetX MNXR83458.
- NAD+ + NADPH <-> NADH + NADP+ in the cytosol. NAD(P) transhydrogenase (B-specific) (EC 1.6.1.1), encoded by (WP_001120810.1 or ECB41_RS02950) or ECB41_RS16815 or (ECB41_RS16820 or WP_000014036.1). MetaNetX MNXR3771.

Genes: WP_001094491.1, ECB41_RS11990, 869694.4.2376.peg, ECB41_RS11800, 869694.4.1489.peg, WP_000970102.1, WP_001307697.1, ECB41_RS20625, ECB41_RS00765, ECB41_RS22260, ECB41_RS00600, ECB41_RS16000, 869694.4.160.peg, WP_001166160.1, ECB41_RS15010, 869694.4.4893.peg, ECB41_RS00795, WP_000224877.1, WP_000084573.1, ECB41_RS22765, 869694.4.268.peg, WP_001120810.1, ECB41_RS02950, ECB41_RS16815, ECB41_RS16820, WP_000014036.1